Valine, leucine, and isoleucine metabolism in an organism or community that the file does not name
Subsystem of SRR9206185.asm1 (Gibbons-Lab/2021_microbiome_course_data), a genome-scale metabolic model of an organism or community that the file does not name. It holds 21 reactions and 21 genes.
The model file names no subsystems; reactions are grouped by the subsystem or pathway that their identifiers have in BiGG, VMH, KEGG or MetaCyc, so a group may be only a fragment of its pathway.

1. Dihydroxy-acid dehydratase (2,3-dihydroxy-3-methylbutanoate) (DHAD1), EC 4.2.1.9
   (R)-2,3-Dihydroxy-3-methylbutanoate => 3-Methyl-2-oxobutanoate + H2O  (cytosol)
   Genes: k141_149_136
   Rhea 24809, 24810; KEGG R04441; MetaNetX MNXR97358

2. 2-isopropylmalate synthase (IPPS), EC 2.3.3.13
   3-Methyl-2-oxobutanoate + Acetyl-CoA + H2O => 3-Carboxy-3-hydroxy-4-methylpentanoate + CoA + H+  (cytosol)
   Genes: k141_94_2 or k141_94_5
   Rhea 21524, 21525; KEGG R01213; MetaNetX MNXR100879

3. 2-isopropylmalate hydratase (IPPMIb), EC 4.2.1.33
   2-Isopropylmaleate + H2O <=> 3-Carboxy-3-hydroxy-4-methylpentanoate  (cytosol)
   Genes: k141_94_3 or k141_94_4 or (k141_94_3 and k141_94_4)
   Rhea 16293, 16294; KEGG R03968; MetaNetX MNXR100826

4. Valine transaminase (VALTA), EC 2.6.1.42, 2.6.1.6
   2-Oxoglutarate + L-Valine <=> 3-Methyl-2-oxobutanoate + L-Glutamate  (cytosol)
   Genes: k141_121_29 or k141_61_63
   Rhea 24813, 24814; KEGG R01214; MetaNetX MNXR96230

5. Valine-pyruvate aminotransferase (VPAMTr), EC 2.6.1.66
   3-Methyl-2-oxobutanoate + L-Alanine <=> Pyruvate + L-Valine  (cytosol)
   Genes: k141_147_32
   Rhea 22912, 22913; KEGG R01215; MetaNetX MNXR105217

6. 2-aceto-2-hydroxybutanoate synthase (ACHBS), EC 2.2.1.6
   2-Oxobutanoate + H+ + Pyruvate => (S)-2-Aceto-2-hydroxybutanoate + CO2  (cytosol)
   Genes: k141_141_21 or k141_149_135 or k141_73_48 or k141_94_42 or (k141_149_135 and k141_73_48) or (k141_73_48 and k141_94_42)
   Rhea 27654, 27655; KEGG R08648; MetaNetX MNXR95260

7. Ketol-acid reductoisomerase (2-Acetolactate) (KARA2), EC 1.1.1.86
   (S)-2-Aceto-2-hydroxybutanoate + H+ + NADPH <=> (R)-2,3-Dihydroxy-3-methylpentanoate + NADP+  (cytosol)
   Genes: k141_149_132
   Rhea 13493, 13494; MetaNetX MNXR100902

8. Dihydroxy-acid dehydratase (2,3-dihydroxy-3-methylpentanoate) (DHAD2), EC 4.2.1.9
   (R)-2,3-Dihydroxy-3-methylpentanoate => (S)-3-Methyl-2-oxopentanoate + H2O  (cytosol)
   Genes: k141_149_136
   Rhea 27694, 27695; KEGG R05070; MetaNetX MNXR97359

9. Isoleucine transaminase (ILETA), EC 2.6.1.42
   2-Oxoglutarate + L-Isoleucine <=> (S)-3-Methyl-2-oxopentanoate + L-Glutamate  (cytosol)
   Genes: k141_61_63
   Rhea 24801, 24802; KEGG R02199; MetaNetX MNXR96228

10. Leucine transaminase (LEUTA), EC 2.6.1.42, 2.6.1.6, 2.6.1.67
   2-Oxoglutarate + L-Leucine <=> 4-Methyl-2-oxopentanoate + L-Glutamate  (cytosol)
   Genes: k141_61_63
   Rhea 18321, 18322; KEGG R01090; MetaNetX MNXR96229

11. Leucine transaminase (irreversible) (LEUTAi), EC 2.6.1.42, 2.6.1.6, 2.6.1.67
   4-Methyl-2-oxopentanoate + L-Glutamate => 2-Oxoglutarate + L-Leucine  (cytosol)
   Genes: k141_61_21
   Rhea 18321, 18322; KEGG R01090; MetaNetX MNXR96229

12. Acetolactate synthase (ACLS), EC 2.2.1.6
   H+ + 2 Pyruvate => (S)-2-Acetolactate + CO2  (cytosol)
   Genes: k141_141_21 or k141_149_135 or k141_73_48 or k141_94_42 or (k141_149_135 and k141_73_48) or (k141_73_48 and k141_94_42)
   Rhea 25249, 25250; KEGG R00226; MetaNetX MNXR95271

13. Ketol-acid reductoisomerase (2,3-dihydroxy-3-methylbutanoate) (KARA1), EC 1.1.1.383, 1.1.1.86
   (R)-2,3-Dihydroxy-3-methylbutanoate + NADP+ <=> (S)-2-Acetolactate + H+ + NADPH  (cytosol)
   Genes: k141_149_132
   Rhea 22068, 22069; KEGG R04439; MetaNetX MNXR97523

14. IBHH
   2 methylbutyraldehyde + NADH <=> H+ + Isobutanol + NAD+  (cytosol)
   Genes: k141_128_273

15. 3-isopropylmalate dehydrogenase (IPMD), EC 1.1.1.85
   3-Carboxy-2-hydroxy-4-methylpentanoate + NAD+ => 3-Carboxy-4-methyl-2-oxopentanoate + H+ + NADH  (cytosol)
   Genes: k141_149_129 or k141_94_6
   Rhea 10892, 10893; KEGG R04426; MetaNetX MNXR100878

16. 2-Oxo-4-methyl-3-carboxypentanoate decarboxylation (OMCDC), EC 1.1.1.85
   3-Carboxy-4-methyl-2-oxopentanoate + H+ => 4-Methyl-2-oxopentanoate + CO2  (cytosol)
   Genes: k141_149_129 or k141_94_6 (can also be spontaneous)
   Rhea 25078, 25079; KEGG R01652; MetaNetX MNXR102180

17. 3-isopropylmalate dehydratase (IPPMIa), EC 4.2.1.33
   3-Carboxy-2-hydroxy-4-methylpentanoate <=> 2-Isopropylmaleate + H2O  (cytosol)
   Genes: k141_94_3 or k141_94_4 or (k141_94_3 and k141_94_4)
   Rhea 10676, 10677; KEGG R04001; MetaNetX MNXR100827

18. Isovaleryl CoA synthetase (IVCS)
   3-Methylbutanoic acid + ATP + CoA => AMP + Isovaleryl-CoA + Diphosphate  (cytosol)
   Genes: k141_130_23

19. MB2CFO
   FAD + 2-methylbutanoyl-CoA => Trans-2-Methylbut-2-enoyl-CoA + FADH2 + 4 H+  (cytosol)
   Genes: k141_94_56

20. L-threonine deaminase (THRD_L), EC 4.3.1.19
   L-Threonine => 2-Oxobutanoate + Ammonium  (cytosol)
   Genes: k141_149_135 or k141_23_48 or k141_59_20
   Rhea 22108, 22109; KEGG R00996; MetaNetX MNXR104714

21. Isoleucine biosynthesi step i (ilvg)
   2-Oxobutanoate + Hydroxy ethyl Thiamin diphosphate => (S)-2-Aceto-2-hydroxybutanoate + Thiamine diphosphate  (cytosol)
   Genes: k141_149_135
   MetaNetX MNXR105294